One subsystem of SRR9222363.asm1 (Gibbons-Lab/2021_microbiome_course_data), a genome-scale metabolic model of an organism or community that the file does not name: 8 reactions and 15 genes.
The model file names no subsystems; reactions are grouped by the subsystem or pathway that their identifiers have in BiGG, VMH, KEGG or MetaCyc, so a group may be only a fragment of its pathway.

1. Alanine racemase, EC 5.1.1.1
   L-Alanine ⇌ D-Alanine  (cytosol)
   Genes: k141_139_55 or k141_89_85

2. L-alanine transaminase, EC 2.6.1.2
   2-Oxoglutarate + L-Alanine ⇌ L-Glutamate + Pyruvate  (cytosol)
   Genes: k141_25_18 or k141_3_26 or k141_4_128 or k141_80_209 or k141_84_71

3. Aspartate transaminase, EC 2.6.1.1
   2-Oxoglutarate + L-Aspartate ⇌ L-Glutamate + Oxaloacetate  (cytosol)
   Genes: k141_25_18 or k141_3_26 or k141_4_128 or k141_84_162

4. L-asparaginase, EC 3.5.1.1, 3.5.1.38, 3.5.5.4
   L-Asparagine + H2O → L-Aspartate + Ammonium  (periplasm)
   Genes: k141_49_34

5. L-asparaginase, EC 3.5.1.1, 3.5.1.38, 3.5.5.4
   L-Asparagine + H2O → L-Aspartate + Ammonium  (cytosol)
   Genes: k141_49_34 or k141_56_74 or k141_84_97 or k141_93_14

6. Asparagine synthase (glutamine-hydrolysing), EC 6.3.5.4
   L-Aspartate + ATP + L-Glutamine + H2O → AMP + L-Asparagine + L-Glutamate + H+ + Diphosphate  (cytosol)
   Genes: k141_56_74 or k141_84_78 or k141_93_14

7. Asparagine synthetase, EC 6.3.1.1, 6.3.5.4
   L-Aspartate + ATP + Ammonium → AMP + L-Asparagine + H+ + Diphosphate  (cytosol)
   Genes: k141_55_27 or k141_84_78

8. L-aspartate oxidase, EC 1.4.3.16, 1.4.3.2
   L-Aspartate + H2O + O2 → Hydrogen peroxide + Ammonium + Oxaloacetate  (cytosol)
   Genes: k141_25_126

Genes: k141_139_55, k141_89_85, k141_25_18, k141_3_26, k141_4_128, k141_80_209, k141_84_71, k141_49_34, k141_56_74, k141_84_97, k141_93_14, k141_84_78, k141_55_27, k141_25_126, k141_84_162

Subsystem: Alanine and Aspartate Metabolism